pyruvate fermentation to (R)-acetoin II in an organism or community that the file does not name
Subsystem of P_copri_DSM18205 (cumbof/muODE), a genome-scale metabolic model of an organism or community that the file does not name. It holds 7 reactions and 2 genes.

- H+ + 2 Pyruvate → CO2 + ALCTT in the cytosol. pyruvate:pyruvate acetaldehydetransferase (decarboxylating) (EC 2.2.1.6), encoded by NZ_GG662007_1_296 or NZ_GG662014_1_637.
- ALCTT + TPP ⇌ Pyruvate + 2-Hydroxyethyl-ThPP in the cytosol. 2-Acetolactate pyruvate-lyase (carboxylating) (EC 2.2.1.6), encoded by NZ_GG662007_1_296 or NZ_GG662014_1_637.
- H+ + Pyruvate + TPP → CO2 + 2-Hydroxyethyl-ThPP in the cytosol. pyruvate:thiamin diphosphate acetaldehydetransferase (decarboxylating) (EC 2.2.1.6), encoded by NZ_GG662007_1_296 or NZ_GG662014_1_637.
- 2-Hydroxyethyl-ThPP + 2-Oxobutyrate ⇌ TPP + 2-Aceto-2-hydroxybutanoate in the cytosol. (S)-2-Aceto-2-hydroxybutanoate pyruvate-lyase (carboxylating) (EC 2.2.1.6), encoded by NZ_GG662007_1_296 or NZ_GG662014_1_637.
- TPP + (2S)-2-hydroxy-2-methyl-3-oxobutanoate ⇌ Pyruvate + 2-Hydroxyethyl-ThPP in the cytosol. (S)-2-Acetolactate pyruvate-lyase (carboxylating) (EC 2.2.1.6), encoded by NZ_GG662007_1_296 or NZ_GG662014_1_637.
- H+ + Pyruvate + 2-Oxobutyrate → CO2 + 2-Aceto-2-hydroxybutanoate in the cytosol. pyruvate:2-oxobutanoate acetaldehydetransferase (decarboxylating) (EC 2.2.1.6), encoded by NZ_GG662007_1_296 or NZ_GG662014_1_637.
- H+ + 2 Pyruvate → CO2 + (2S)-2-hydroxy-2-methyl-3-oxobutanoate in the cytosol. pyruvate:pyruvate acetaldehydetransferase (decarboxylating) (EC 2.2.1.6), encoded by NZ_GG662007_1_296 or NZ_GG662014_1_637.

Genes: NZ_GG662007_1_296, NZ_GG662014_1_637